One subsystem of Gut microbiome atlas model msp_0710, a genome-scale metabolic model of [Bacteroides] sp. CAG:927 (metagenomic species pangenome msp_0710): 11 reactions.
The model file names no subsystems; reactions are grouped by the subsystem or pathway that their identifiers have in BiGG, VMH, KEGG or MetaCyc, so a group may be only a fragment of its pathway.

reaction | equation | compartment | EC | gene rule | PMID
GTP 7,8-8,9-dihydrolase (pyrophosphate-forming) | 3 H2O + GTP => PPi + Formate + H+ + 2,5-Diamino-6-(5'-phosphoribosylamino)-4-pyrimidineone | cytosol | 3.5.4.25 | - | -
2,5-Diamino-6-hydroxy-4-(5-phosphoribosylamino)-pyrimidine | H2O + H+ + 2,5-Diamino-6-(5'-phosphoribosylamino)-4-pyrimidineone => NH3 + 5-Amino-6--5-phosphoribosylaminouracil | cytosol | 3.5.4.26 | - | -
5-amino-6-(5-phosphoribitylamino)uracil:NADP+ 1'-oxidoreductase | NADPH + H+ + 5-Amino-6--5-phosphoribosylaminouracil => NADP + 5-Amino-6--5-phosphoribitylaminouracil | cytosol | 1.1.1.193 | - | -
pyrimidine phosphatase | H2O + 5-Amino-6--5-phosphoribitylaminouracil => Phosphate + H+ + 4--1-D-Ribitylamino-5-aminouracil | cytosol | 3.1.3.- | - | -
6,7-Dimethyl-8-(1-D-ribityl)lumazine:6,7-dimethyl-8-(1-D-ribityl) | 4--1-D-Ribitylamino-5-aminouracil + 3-4-dihydroxy-2-butanone4-phosphate <=> 2 H2O + Phosphate + H+ + 6-7-Dimethyl-8--1-D-ribityllumazine | cytosol | 2.5.1.9 | - | -
6,7-Dimethyl-8-(1-D-ribityl)lumazine:6,7-dimethyl-8-(1-D-ribityl) | 2 6-7-Dimethyl-8--1-D-ribityllumazine => Riboflavin + 4--1-D-Ribitylamino-5-aminouracil | cytosol | 2.5.1.9 | - | -
ATP:riboflavin 5'-phosphotransferase | ATP + Riboflavin => ADP + FMN | cytosol | 2.7.1.26 | - | -
FAD nucleotidohydrolase | AMP + FMN => H2O + FAD | cytosol | 3.6.1.9, 3.6.1.18 | - | -
ATP:FMN adenylyltransferase | ATP + FMN => PPi + FAD | cytosol | 2.7.7.2 | - | -
Riboflavin-5-phosphate phosphohydrolase (acid optimum) | H2O + FMN => Phosphate + H+ + Riboflavin | cytosol | 3.1.3.2 | - | -
3,4-Dihydroxy-2-butanone 4-phosphate synthase | D-Ribulose5-phosphate => Formate + H+ + 3-4-dihydroxy-2-butanone4-phosphate | cytosol | 4.1.99.12 | - | -

Subsystem: Riboflavin metabolism